gmx (ericamanga/SoybeanSeedModel): Reactions with no subsystem (part 11 of 15)
Organism: an organism or community that the file does not name
2668 reactions and 6126 genes.

1895. PRPPSYN-RXN
   ATP + D-ribose 5-phosphate => H+ + AMP + 5-phospho-alpha;-D-ribose 1-diphosphate  (cytosol)
   Genes: GLYMA.01G026800 or GLYMA.17G153200 or GLYMA.18G107000 or GLYMA.05G070500 or GLYMA.02G038000 or GLYMA.07G122000 or GLYMA.03G100800 or GLYMA.08G309300

1896. PSEUDOURIDINE-KINASE-RXN
   ATP + pseudouridine => H+ + ADP + pseudouridine 5'-phosphate  (cytosol)
   Genes: GLYMA.20G019800

1897. RXN0-5398
   H2O + pseudouridine 5'-phosphate => uracil + D-ribofuranose 5-phosphate  (cytosol)
   Genes: GLYMA.10G220000 or GLYMA.02G202300 or GLYMA.20G171700 or GLYMA.02G233500 or GLYMA.17G075500 or GLYMA.02G233600 or GLYMA.U039500 or GLYMA.09G002700

1898. PYRNUTRANSHYDROGEN-RXN
   NAD + NADPH => NADH + NADP+  (cytosol)

1899. PYRROLINECARBREDUCT-RXN
   2 H+ + NADPH + (S)-1-pyrroline-5-carboxylate => NADP+ + L-proline  (cytosol)
   Genes: GLYMA.19G131500 or GLYMA.03G129100

1900. PROLINE--TRNA-LIGASE-RXN
   H+ + ATP + PRO-tRNAs_c + L-proline => diphosphate + AMP + L-prolyl-tRNApro  (cytosol)
   Genes: GLYMA.06G111200 or GLYMA.10G125700 or GLYMA.14G147200 or GLYMA.14G153800 or GLYMA.19G221400 or GLYMA.09G133200 or GLYMA.03G224500 or GLYMA.16G179800

1901. pPRO_biomass
   L-prolyl-tRNApro + Protein-polymerisation-cost_c + Protein-processing-cost_c + Protein-tranlocation-cost_c => PRO-tRNAs_c  (cytosol)

1902. PYRROLINECARBREDUCT-RXN
   NADPH + 2 H+ + (S)-1-pyrroline-5-carboxylate => NADP + L-Proline  (plastid)
   Genes: GLYMA.19G131500 or GLYMA.03G129100

1903. PYRROLINECARBREDUCT-RXN
   2 H+ + NADH + (S)-1-pyrroline-5-carboxylate => NAD + L-proline  (cytosol)
   Genes: GLYMA.19G131500 or GLYMA.03G129100

1904. PYRROLINECARBREDUCT-RXN
   2 H+ + NADH + (S)-1-pyrroline-5-carboxylate => NAD+ + L-Proline  (plastid)
   Genes: GLYMA.19G131500 or GLYMA.03G129100

1905. Palmitate_ACT_x
   CoA + ATP + Palmitate => diphosphate + AMP + PALMITYL-COA_x  (peroxisome)

1906. Protein_Polymerisation_c
   2 H2O + 2 GTP => 2 H+ + 2 phosphate + 2 GDP + Protein-polymerisation-cost_c  (cytosol)

1907. pHIS_biomass
   L-histidyl-tRNAhis + Protein-polymerisation-cost_c + Protein-processing-cost_c + Protein-tranlocation-cost_c => HIS-tRNAs_c  (cytosol)

1908. HISTIDINE--TRNA-LIGASE-RXN
   H+ + ATP + L-histidine + HIS-tRNAs_c => diphosphate + AMP + L-histidyl-tRNAhis  (cytosol)
   Genes: GLYMA.02G188100 or GLYMA.03G183400 or GLYMA.05G234900 or GLYMA.10G175700 or GLYMA.08G042400

1909. pILE_biomass
   L-isoleucyl-tRNAile + Protein-polymerisation-cost_c + Protein-processing-cost_c + Protein-tranlocation-cost_c => ILE-tRNAs_c  (cytosol)

1910. ISOLEUCINE--TRNA-LIGASE-RXN
   H+ + L-Isoleucine + ATP + ILE-tRNAs_c => diphosphate + AMP + L-isoleucyl-tRNAile  (cytosol)
   Genes: GLYMA.12G020700 or GLYMA.11G094300 or GLYMA.17G026600

1911. pLYS_biomass
   L-lysyl-tRNAlys + Protein-polymerisation-cost_c + Protein-processing-cost_c + Protein-tranlocation-cost_c => LYS-tRNAs_c  (cytosol)

1912. LYSINE--TRNA-LIGASE-RXN
   H+ + L-lysine + ATP + LYS-tRNAs_c => diphosphate + AMP + L-lysyl-tRNAlys  (cytosol)
   Genes: GLYMA.20G064100 or GLYMA.17G158700 or GLYMA.11G210700 or GLYMA.10G069800 or GLYMA.17G028300 or GLYMA.07G245700 or GLYMA.03G109000

1913. pSER_biomass
   Protein-polymerisation-cost_c + Protein-processing-cost_c + Protein-tranlocation-cost_c + L-seryl-tRNAser => SER-tRNAs_c  (cytosol)

1914. SERINE--TRNA-LIGASE-RXN
   H+ + ATP + L-Serine + SER-tRNAs_c => diphosphate + AMP + L-seryl-tRNAser  (cytosol)
   Genes: GLYMA.20G233300 or GLYMA.06G101300 or GLYMA.04G099400 or GLYMA.10G155000

1915. pTHR_biomass
   Protein-polymerisation-cost_c + Protein-processing-cost_c + Protein-tranlocation-cost_c + L-threonyl-tRNAthr => THR-tRNAs_c  (cytosol)

1916. THREONINE--TRNA-LIGASE-RXN
   H+ + ATP + L-Threonine + THR-tRNAs_c => diphosphate + AMP + L-threonyl-tRNAthr  (cytosol)
   Genes: GLYMA.13G024000 or GLYMA.02G032800 or GLYMA.13G023900 or GLYMA.01G032500 or GLYMA.19G191200

1917. pVAL_biomass
   Protein-polymerisation-cost_c + Protein-processing-cost_c + Protein-tranlocation-cost_c + L-valyl-tRNAval => VAL-tRNAs_c  (cytosol)

1918. VALINE--TRNA-LIGASE-RXN
   H+ + L-Valine + ATP + VAL-tRNAs_c => diphosphate + AMP + L-valyl-tRNAval  (cytosol)
   Genes: GLYMA.18G051300 or GLYMA.17G187000 or GLYMA.17G186800 or GLYMA.17G186900 or GLYMA.10G239500 or GLYMA.20G155000

1919. Protein_Processing_c
   0.306 H2O + 0.306 ATP => 0.306 H+ + 0.306 phosphate + 0.306 ADP + Protein-processing-cost_c  (cytosol)

1920. Protein_Translocation_c
   1.445 H2O + 1.445 ATP => 1.445 H+ + 1.445 phosphate + 1.445 ADP + Protein-tranlocation-cost_c  (cytosol)

1921. R12-RXN
   hexulose 6-phosphate => beta;-D-fructofuranose 6-phosphate  (cytosol)
   Genes: GLYMA.20G157100 or GLYMA.10G237500 or GLYMA.08G083700 or GLYMA.05G129100

1922. R123-RXN
   H+ + H2O + N-isopropylammelide => cyanurate + isopropylamine  (cytosol)
   Genes: GLYMA.06G310300

1923. 1-octanal dehydrogenase (NAD+)
   NAD + H2O + octanal => 2 H+ + NADH + octanoate  (cytosol)

1924. octanoyl-CoA ligase
   CoA + ATP + octanoate => diphosphate + AMP + octanoyl-CoA  (cytosol)

1925. RXN-12669
   oxygen + octanoyl-CoA => hydrogen peroxide + trans-oct-2-enoyl-CoA  (cytosol)

1926. R267-RXN
   NAD + 2-hydroxy-cyclohexane-1-carbonyl-CoA => H+ + NADH + 2-ketocyclohexane-1-carbonyl-CoA  (cytosol)
   Genes: GLYMA.17G176200

1927. cyanase
   H+ + hydrogen carbonate + cyanate => CO2 + carbamate  (cytosol)
   Genes: GLYMA.10G005200

1928. cyanase
   2 H+ + carbamate => CO2 + ammonium  (cytosol)

1929. RETICULINE-OXIDASE-RXN
   oxygen + (S)-reticuline => H+ + hydrogen peroxide + (S)-scoulerine  (cytosol)
   Genes: GLYMA.10G177100 or GLYMA.20G213100

1930. RIBOKIN-RXN
   ATP + alpha;-D-ribofuranose => H+ + ADP + alpha;-D-ribose 5-phosphate  (cytosol)
   Genes: GLYMA.15G240800 or GLYMA.13G263400 or GLYMA.13G263300 or GLYMA.03G169400 or GLYMA.13G128300 or GLYMA.10G041400

1931. RXN-14997
   alpha;-D-ribose 5-phosphate <=> keto-D-ribose 5-phosphate  (cytosol)

1932. RXN-15346
   beta;-D-ribose 5-phosphate <=> keto-D-ribose 5-phosphate  (cytosol)

1933. RXN-15345
   alpha;-D-ribose 5-phosphate <=> beta;-D-ribose 5-phosphate  (cytosol)

1934. RNA_Processing_c
   0.4 H2O + 0.4 ATP => 0.4 H+ + 0.4 phosphate + 0.4 ADP + RNA-processing-cost_c  (cytosol)

1935. 3-dehydroquinate synthase II
   NAD + H2O + 2-amino-3,7-dideoxy-D-threo-hept-6-ulosonate => H+ + NADH + ammonium + 3-dehydroquinate  (cytosol)
   Genes: GLYMA.19G020800 or GLYMA.13G064100

1936. RXN-10060
   NADP+ + a (R)-3-hydroxycerotoyl-[acp] => H+ + NADPH + a 3-oxo-cerotoyl-[acp]  (cytosol)

1937. 3-hydroxycerotyl-[acp] dehydrase
   a (R)-3-hydroxycerotoyl-[acp] => H2O + a trans-hexacos-2-enoyl-[acp]  (cytosol)

1938. trans-hexacos-2-enoyl-[acp] reductase
   NAD + a cerotoyl-[acp] => H+ + NADH + a trans-hexacos-2-enoyl-[acp]  (cytosol)

1939. RXN-10068
   ATP + isopentenyl phosphate => ADP + DELTA3-ISOPENTENYL-PP_c  (cytosol)
   Genes: GLYMA.20G046800 or GLYMA.02G112200

1940. FPPSYN-RXN
   DELTA3-ISOPENTENYL-PP_c + geranyl diphosphate => (2E,6E)-farnesyl diphosphate + diphosphate  (cytosol)
   Genes: GLYMA.09G015600 or GLYMA.20G047100 or GLYMA.04G177500 or GLYMA.15G121400 or GLYMA.11G197200

1941. GPPSYN-RXN
   CPD-4211_c + DELTA3-ISOPENTENYL-PP_c => diphosphate + geranyl diphosphate  (cytosol)
   Genes: GLYMA.11G151600 or GLYMA.09G015600 or GLYMA.02G171800 or GLYMA.05G100400 or GLYMA.17G166000 or GLYMA.20G047100 or GLYMA.04G177500 or GLYMA.15G121400 or GLYMA.11G197200

1942. RXN-5109
   geranyl diphosphate => diphosphate + (E)-beta;-ocimene  (cytosol)
   Genes: GLYMA.12G102000 or GLYMA.06G302200

1943. RXN-5121
   geranyl diphosphate => diphosphate + tricyclene  (cytosol)
   Genes: GLYMA.12G102000 or GLYMA.06G302200

1944. RXN-8618
   H2O + geranyl diphosphate => diphosphate + geraniol  (cytosol)
   Genes: GLYMA.12G197400 or GLYMA.13G304500 or GLYMA.12G197500

1945. GERANIOL-DEHYDROGENASE-RXN
   NADP+ + geraniol => H+ + NADPH + geranial  (cytosol)
   Genes: GLYMA.13G255300 or GLYMA.15G059500

1946. RXN-9193
   geranial <=> neral  (cytosol)

1947. RXN-12307
   ATP + geraniol => H+ + ADP + geranyl monophosphate  (cytosol)
   Genes: GLYMA.18G059900

1948. RXN-8197
   H+ + NADPH + oxygen + geraniol => NADP+ + H2O + (6E)-8-hydroxygeraniol  (cytosol)
   Genes: GLYMA.18G223200 or GLYMA.09G076700 or GLYMA.13G265300 or GLYMA.20G148000 or GLYMA.20G147900 or GLYMA.12G160900 or GLYMA.10G200800 or GLYMA.11G108300 or GLYMA.U000100 or GLYMA.18G223000 or GLYMA.10G203500 or GLYMA.18G222900 or GLYMA.09G282300 or GLYMA.03G021200 or GLYMA.07G083000 or GLYMA.20G189600 or GLYMA.18G223100 or GLYMA.09G267300

1949. TRANS-OCTAPRENYLTRANSTRANSFERASE-RXN
   7 DELTA3-ISOPENTENYL-PP_c + geranyl diphosphate => 7 diphosphate + all-trans-nonaprenyl diphosphate  (cytosol)
   Genes: GLYMA.15G243100 or GLYMA.13G262200

1950. IPPISOM-RXN
   DELTA3-ISOPENTENYL-PP_c <=> CPD-4211_c  (cytosol)
   Genes: GLYMA.13G072500 or GLYMA.09G250200 or GLYMA.18G242300

1951. 4.2.3.27-RXN
   CPD-4211_c => diphosphate + isoprene  (cytosol)
   Genes: GLYMA.12G101700 or GLYMA.10G297200 or GLYMA.13G304700 or GLYMA.20G248300 or GLYMA.13G304600 or GLYMA.20G074400 or GLYMA.09G122500 or GLYMA.13G304800

1952. RXN-4303
   H+ + ATP + CPD-4211_c => diphosphate + N6-(delta;2-isopentenyl)-adenosine 5'-triphosphate  (cytosol)
   Genes: GLYMA.17G017400 or GLYMA.03G151800 or GLYMA.08G364900 or GLYMA.15G103800 or GLYMA.02G148600 or GLYMA.10G273500 or GLYMA.07G256700 or GLYMA.19G154400 or GLYMA.10G025300 or GLYMA.20G116500 or GLYMA.18G297300 or GLYMA.17G045700 or GLYMA.13G209100

1953. RXN-4305
   ADP + CPD-4211_c => diphosphate + N6-(delta;2-isopentenyl)-adenosine 5'-diphosphate  (cytosol)
   Genes: GLYMA.17G017400 or GLYMA.03G151800 or GLYMA.08G364900 or GLYMA.15G103800 or GLYMA.02G148600 or GLYMA.10G273500 or GLYMA.07G256700 or GLYMA.19G154400 or GLYMA.10G025300 or GLYMA.20G116500 or GLYMA.18G297300 or GLYMA.17G045700 or GLYMA.13G209100

1954. RXN-4307
   AMP + CPD-4211_c => diphosphate + N6-(delta;2-isopentenyl)-adenosine 5'-monophosphate  (cytosol)
   Genes: GLYMA.17G045700 or GLYMA.13G209100 or GLYMA.10G025300 or GLYMA.19G154400 or GLYMA.03G151800 or GLYMA.15G103800 or GLYMA.08G364900 or GLYMA.10G273500 or GLYMA.18G297300 or GLYMA.20G116500 or GLYMA.02G148600 or GLYMA.07G256700 or GLYMA.17G017400

1955. N6-(delta;2-isopentenyl)-adenosine 5'-monophosphate phosphoribohydrolase
   H2O + N6-(delta;2-isopentenyl)-adenosine 5'-monophosphate => D-ribofuranose 5-phosphate + N6-dimethylallyladenine  (cytosol)
   Genes: GLYMA.14G099500 or GLYMA.10G089000 or GLYMA.04G052600 or GLYMA.12G076700 or GLYMA.16G109500 or GLYMA.17G227200 or GLYMA.03G200800 or GLYMA.13G140900 or GLYMA.19G182100 or GLYMA.13G324700 or GLYMA.02G198300 or GLYMA.10G078500 or GLYMA.19G198400 or GLYMA.11G145100 or GLYMA.09G229100 or GLYMA.06G025200 or GLYMA.14G097200 or GLYMA.14G218100 or GLYMA.04G025100 or GLYMA.10G053800 or GLYMA.12G174900 or GLYMA.17G257200 or GLYMA.03G181300 or GLYMA.06G053000

1956. RXN-4621
   H+ + H2O + FAD + N6-dimethylallyladenine => 3-methyl-2-butenal + adenine + FADH2  (cytosol)
   Genes: GLYMA.15G170300 or GLYMA.13G104600 or GLYMA.09G063700 or GLYMA.09G063900 or GLYMA.19G135100 or GLYMA.03G133300 or GLYMA.17G054600 or GLYMA.09G063500 or GLYMA.17G054500 or GLYMA.13G104700

1957. RXN-7225
   CPD-4211_c + dalbergioidin => diphosphate + kievitone  (cytosol)

1958. RXN-7226
   CPD-4211_c + 2'-hydroxygenistein => diphosphate + 2,3-dehydrokievitone  (cytosol)

1959. RXN-7227
   H+ + NADPH + 2,3-dehydrokievitone => NADP+ + kievitone  (cytosol)

1960. RXN-11486
   geranylgeranyl diphosphate + 5 DELTA3-ISOPENTENYL-PP_c => 5 diphosphate + all-trans-nonaprenyl diphosphate  (cytosol)
   Genes: GLYMA.17G166000 or GLYMA.02G171800 or GLYMA.05G100400 or GLYMA.11G151600 or GLYMA.13G262200 or GLYMA.15G243100

1961. RXN-8813
   geranylgeranyl diphosphate + DELTA3-ISOPENTENYL-PP_c => diphosphate + geranylfarnesyl diphosphate  (cytosol)
   Genes: GLYMA.13G262200 or GLYMA.15G243100

1962. RXN-10464
   oxygen + H2O + norspermine => hydrogen peroxide + 3-aminopropanal + norspermidine  (cytosol)
   Genes: GLYMA.02G018800 or GLYMA.10G090700 or GLYMA.09G227500 or GLYMA.15G276500

1963. RXN-10625
   3 NADP+ + phytyl diphosphate => 3 H+ + 3 NADPH + geranylgeranyl diphosphate  (cytosol)
   Genes: GLYMA.02G273800 or GLYMA.17G100700 or GLYMA.05G026200

1964. phytoene synthase
   2 geranylgeranyl diphosphate => diphosphate + prephytoene diphosphate  (cytosol)
   Genes: GLYMA.18G000600 or GLYMA.02G283400 or GLYMA.11G256400 or GLYMA.14G209700 or GLYMA.02G240200 or GLYMA.08G306200 or GLYMA.18G111900 or GLYMA.18G121500 or GLYMA.14G031200

1965. phytoene synthase
   prephytoene diphosphate => diphosphate + 15-cis-phytoene  (cytosol)
   Genes: GLYMA.18G000600 or GLYMA.02G283400 or GLYMA.11G256400 or GLYMA.14G209700 or GLYMA.02G240200 or GLYMA.08G306200 or GLYMA.18G111900 or GLYMA.18G121500 or GLYMA.14G031200

1966. RXN-11355
   15-cis-phytoene + 2 a plastoquinone => 9,15,9'-tri-cis-zeta;-carotene + 2 a plastoquinol  (cytosol)
   Genes: GLYMA.11G253000 or GLYMA.18G003900 or GLYMA.05G120300

1967. RXN-11354
   9,15,9'-tri-cis-zeta;-carotene => 9,9'-di-cis-zeta;-carotene  (cytosol)
   Genes: GLYMA.11G252500 or GLYMA.18G004400

1968. 15-cis-phytoene desaturase
   15-cis-phytoene + a plastoquinone => a plastoquinol + 15,9'-di-cis-phytofluene  (cytosol)
   Genes: GLYMA.11G253000 or GLYMA.18G003900 or GLYMA.05G120300

1969. 15-cis-phytoene desaturase
   a plastoquinone + 15,9'-di-cis-phytofluene => 9,15,9'-tri-cis-zeta;-carotene + a plastoquinol  (cytosol)
   Genes: GLYMA.11G253000 or GLYMA.18G003900 or GLYMA.05G120300

1970. 2.5.1.41-RXN
   geranylgeranyl diphosphate + sn-glycerol 1-phosphate => diphosphate + 3-(O-geranylgeranyl)-sn-glycerol 1-phosphate  (cytosol)
   Genes: GLYMA.14G147300

1971. 5.5.1.13-RXN
   geranylgeranyl diphosphate => (-)-ent-copalyl diphosphate  (cytosol)
   Genes: GLYMA.03G154400 or GLYMA.19G157000 or GLYMA.03G154700 or GLYMA.03G154500 or GLYMA.19G156800

1972. 4.2.3.19-RXN
   (-)-ent-copalyl diphosphate => ent-kaurene + diphosphate  (cytosol)
   Genes: GLYMA.08G163900 or GLYMA.02G136000 or GLYMA.07G208900 or GLYMA.04G244200 or GLYMA.04G211100 or GLYMA.14G157400 or GLYMA.15G263300 or GLYMA.06G155000 or GLYMA.13G035600 or GLYMA.06G119100

1973. ent-kaurene 19-hydroxylase
   H+ + NADPH + oxygen + ent-kaurene => NADP+ + H2O + ent-kaurenol  (cytosol)
   Genes: GLYMA.03G154900 or GLYMA.15G002200 or GLYMA.13G371400

1974. ent-kaurenol 19-dehydrogenase
   H+ + NADPH + oxygen + ent-kaurenol => NADP+ + 2 H2O + ent-kaurenal  (cytosol)
   Genes: GLYMA.03G154900 or GLYMA.15G002200 or GLYMA.13G371400

1975. ent-kaurenal 19-hydroxylase
   NADPH + oxygen + ent-kaurenal => NADP+ + H2O + ent-kaur-16-en-19-oate  (cytosol)
   Genes: GLYMA.03G154900 or GLYMA.15G002200 or GLYMA.13G371400

1976. ent-kaurenoate monooxygenase
   H+ + NADPH + oxygen + ent-kaur-16-en-19-oate => NADP+ + H2O + ent-7alpha;-hydroxykaur-16-en-19-oate  (cytosol)
   Genes: GLYMA.15G135200 or GLYMA.09G029400

1977. ent-7alpha;-hydroxykaur-16-en-19-oate monooxygenase
   H+ + NADPH + oxygen + ent-7alpha;-hydroxykaur-16-en-19-oate => NADP+ + 2 H2O + gibberellin A12-aldehyde  (cytosol)
   Genes: GLYMA.15G135200 or GLYMA.09G029400

1978. RXN-6545
   H+ + NADPH + oxygen + gibberellin A12-aldehyde => NADP+ + H2O + gibberellin A14-aldehyde  (cytosol)
   Genes: GLYMA.07G015900

1979. GA12-aldehyde monooxygenase
   NADPH + oxygen + gibberellin A12-aldehyde => NADP+ + H2O + gibberellin A12  (cytosol)
   Genes: GLYMA.15G135200 or GLYMA.09G029400

1980. RXN-11387
   H+ + NADPH + oxygen + gibberellin A12 => NADP+ + H2O + 16alpha;, 17-epoxy gibberellin A12  (cytosol)
   Genes: GLYMA.18G218600 or GLYMA.11G201300 or GLYMA.03G106600 or GLYMA.18G218400

1981. RXN-11387
   H+ + NADH + oxygen + gibberellin A12 => NAD + H2O + 16alpha;, 17-epoxy gibberellin A12  (cytosol)
   Genes: GLYMA.18G218600 or GLYMA.11G201300 or GLYMA.03G106600 or GLYMA.18G218400

1982. RXN-13189
   2 H+ + 3 NADPH + 3 oxygen + ent-kaur-16-en-19-oate => 3 NADP+ + 4 H2O + gibberellin A12  (cytosol)
   Genes: GLYMA.15G135200 or GLYMA.09G029400

1983. RXN-13190
   2 H+ + 3 NADPH + 3 oxygen + ent-kaurene => 3 NADP+ + 4 H2O + ent-kaur-16-en-19-oate  (cytosol)
   Genes: GLYMA.03G154900 or GLYMA.15G002200 or GLYMA.13G371400

1984. RXN-10629
   NAD + 10-hydroxy-alpha;-humulene => H+ + NADH + zerumbone  (cytosol)
   Genes: GLYMA.03G208700

1985. RXN-10659
   NADP+ + a 3R-hydroxy cis delta;9-hexadecenoyl-[acp] => H+ + NADPH + a 3-oxo-cis-delta;9-hexadecenoyl-[acp]  (cytosol)

1986. myristoyl-ACP hydrolase activity
   H2O + a myristoyl-[acp] => H+ + a holo-[acyl-carrier protein] + myristate  (cytosol)
   Genes: GLYMA.03G002300

1987. RXN-10745
   H+ + NADPH + oxygen => NADP+ + hydrogen peroxide  (cytosol)
   Genes: GLYMA.20G029600 or GLYMA.08G018900 or GLYMA.07G130800 or GLYMA.08G005900 or GLYMA.05G198700 or GLYMA.06G162300 or GLYMA.03G236300 or GLYMA.05G212500 or GLYMA.11G020700 or GLYMA.19G233900 or GLYMA.20G236200 or GLYMA.09G073200 or GLYMA.04G203200 or GLYMA.10G152200 or GLYMA.01G222700 or GLYMA.15G182000 or GLYMA.05G021100 or GLYMA.17G078300

1988. RXN-10745
   H+ + NADH + oxygen => NAD + hydrogen peroxide  (cytosol)
   Genes: GLYMA.20G029600 or GLYMA.08G018900 or GLYMA.07G130800 or GLYMA.08G005900 or GLYMA.05G198700 or GLYMA.06G162300 or GLYMA.03G236300 or GLYMA.05G212500 or GLYMA.11G020700 or GLYMA.19G233900 or GLYMA.20G236200 or GLYMA.09G073200 or GLYMA.04G203200 or GLYMA.10G152200 or GLYMA.01G222700 or GLYMA.15G182000 or GLYMA.05G021100 or GLYMA.17G078300

1989. RXN-10756
   H2O + oleamide => oleate + ammonium  (cytosol)
   Genes: GLYMA.08G003100 or GLYMA.04G207800 or GLYMA.15G060700 or GLYMA.13G254200 or GLYMA.05G195500 or GLYMA.06G158000

1990. RXN-10763
   H2O + adenosine diphosphate D-ribose => 2 H+ + AMP + alpha;-D-ribose-1-phosphate  (cytosol)
   Genes: GLYMA.05G054900 or GLYMA.11G176200 or GLYMA.18G065700 or GLYMA.05G054800

1991. RXN-10769
   H2O + 4-methylumbelliferyl glucoside => beta;-D-glucose + 4-methylumbelliferone  (cytosol)
   Genes: GLYMA.09G178100 or GLYMA.07G100500 or GLYMA.11G132300

1992. RXN-10772
   H2O + beta;-gentiobiose => 2 beta;-D-glucose  (cytosol)
   Genes: GLYMA.09G178100 or GLYMA.07G100500 or GLYMA.11G132300

1993. cellobiose beta;-glucosidase
   H2O + beta;-D-cellobiose => 2 beta;-D-glucose  (cytosol)
   Genes: GLYMA.09G178100 or GLYMA.07G100500 or GLYMA.11G132300

1994. RXN-10774
   H2O + 5',5'''-diadenosine pentaphosphate => H+ + AMP + adenosine tetraphosphate  (cytosol)
   Genes: GLYMA.16G046400 or GLYMA.11G155900 or GLYMA.16G148600 or GLYMA.04G135000 or GLYMA.15G233700 or GLYMA.02G067500 or GLYMA.13G195300 or GLYMA.19G031200 or GLYMA.19G031500

1995. RXN-10811
   CoA + H2O => 2 H+ + adenosine 3',5'-bisphosphate + 4'-phosphopantetheine  (cytosol)
   Genes: GLYMA.07G204200 or GLYMA.13G171900 or GLYMA.13G232600 or GLYMA.15G080100

1996. RXN-10841
   NADP+ + all-trans-retinol <=> H+ + NADPH + all-trans-retinal  (cytosol)
   Genes: GLYMA.18G019900 or GLYMA.09G166100 or GLYMA.11G237000 or GLYMA.02G078600 or GLYMA.16G216200 or GLYMA.06G126500 or GLYMA.18G244400 or GLYMA.04G237500 or GLYMA.02G193500 or GLYMA.09G248400

1997. retinal oxidase
   oxygen + H2O + all-trans-retinal => H+ + hydrogen peroxide + all-trans-retinoate  (cytosol)

1998. RXN-10862
   H2O + ADP => H+ + phosphate + AMP  (cytosol)
   Genes: GLYMA.02G107700 or GLYMA.01G154700 or GLYMA.01G047100 or GLYMA.11G089700 or GLYMA.16G043500 or GLYMA.16G043300 or GLYMA.16G043400

1999. RXN-10953
   H2O + 1D-myo-inositol 5-monophosphate => phosphate + myo-inositol  (cytosol)

2000. RXN-10954
   H2O + 1D-myo-inositol 6-monophosphate => phosphate + myo-inositol  (cytosol)

2001. RXN-10967
   H2O + 5',5'''-diadenosine hexaphosphate => H+ + AMP + adenosine pentaphosphate  (cytosol)
   Genes: GLYMA.16G046400 or GLYMA.11G155900 or GLYMA.16G148600 or GLYMA.04G135000 or GLYMA.15G233700 or GLYMA.02G067500 or GLYMA.13G195300 or GLYMA.19G031200 or GLYMA.19G031500

2002. RXN-11086
   phenoxy radical VII <=> quinol vinyl ether  (cytosol)

2003. RXN-11112
   H2O + angiotensin II => L-Phenylalanine + angiotensin-(1-7)  (cytosol)
   Genes: GLYMA.19G174600 or GLYMA.13G133300 or GLYMA.16G025500 or GLYMA.08G285100 or GLYMA.10G291000 or GLYMA.03G129900 or GLYMA.02G095700 or GLYMA.03G173700 or GLYMA.07G056500 or GLYMA.20G240100 or GLYMA.19G132200 or GLYMA.13G082400 or GLYMA.18G285700 or GLYMA.19G255200 or GLYMA.18G140500

2004. RXN-11151
   H+ + NADPH + aldehydo-D-galacturonate => NADP+ + aldehydo-L-galactonate  (cytosol)

2005. galactonolactonase
   H+ + aldehydo-L-galactonate => H2O + L-galactono-1,4-lactone  (cytosol)

2006. anol synthase
   NADPH + coumaryl acetate => NADP+ + Acetate + trans-anol  (cytosol)

2007. trans-anol O-methyltransferase
   S-adenosyl-L-methionine + trans-anol => H+ + S-adenosyl-L-homocysteine + t-anethole  (cytosol)
   Genes: GLYMA.07G048800

2008. RXN-11388
   H+ + NADPH + oxygen + gibberellin A9 => NADP+ + H2O + 16alpha;, 17-epoxy gibberellin A9  (cytosol)
   Genes: GLYMA.18G218600 or GLYMA.11G201300 or GLYMA.03G106600 or GLYMA.18G218400

2009. RXN-11388
   H+ + NADH + oxygen + gibberellin A9 => NAD + H2O + 16alpha;, 17-epoxy gibberellin A9  (cytosol)
   Genes: GLYMA.18G218600 or GLYMA.11G201300 or GLYMA.03G106600 or GLYMA.18G218400

2010. 8-oxo-dGTP diphosphatase
   H2O + 8-oxo-dGTP => H+ + diphosphate + 8-oxo-dGMP  (cytosol)
   Genes: GLYMA.02G131100 or GLYMA.02G118300 or GLYMA.01G090900 or GLYMA.U037000 or GLYMA.02G130900 or GLYMA.12G075000 or GLYMA.02G118100

2011. RXN-11397
   H2O + 8-oxo-GTP => H+ + diphosphate + 8-oxo-GMP  (cytosol)
   Genes: GLYMA.02G131100 or GLYMA.02G118300 or GLYMA.01G090900 or GLYMA.U037000 or GLYMA.02G130900 or GLYMA.02G118100

2012. RXN-11400
   7,9,9'-cis-neurosporene => 9'-cis-neurosporene  (cytosol)
   Genes: GLYMA.02G188200

2013. RXN-11412
   H+ + NADPH + oxygen + (Z)-phenylacetaldehyde oxime => NADP+ + 2 H2O + phenylacetonitrile oxide  (cytosol)
   Genes: GLYMA.04G189500 or GLYMA.U013600 or GLYMA.03G030800 or GLYMA.03G030300 or GLYMA.03G031400 or GLYMA.03G030600 or GLYMA.01G078300 or GLYMA.U013700 or GLYMA.03G030900 or GLYMA.03G031200 or GLYMA.03G031000 or GLYMA.03G029900 or GLYMA.17G255900 or GLYMA.18G100500 or GLYMA.03G030400 or GLYMA.03G030100

2014. RXN_11414_c
   H+ + NADPH + oxygen + 3-METHYLTHIOPROPANALDOXIME_c => NADP+ + 2 H2O + CPD-12389_c  (cytosol)

2015. RXN_11415_c
   H+ + NADPH + oxygen + CPDQT-341_c => NADP+ + 2 H2O + CPD-12392_c  (cytosol)

2016. RXN_11416_c
   NADP+ + CPDQT-343_c => H+ + NADPH + CPD-12395_c  (cytosol)

2017. RXN_11417_c
   H+ + NADPH + oxygen + CPDQT-405_c => NADP+ + 2 H2O + CPD-12398_c  (cytosol)

2018. RXN_11418_c
   H+ + NADPH + oxygen + CPDQT-350_c => NADP+ + 2 H2O + CPD-12401_c  (cytosol)

2019. RXN_11419_c
   H+ + NADPH + oxygen + CPDQT-262_c => NADP+ + 2 H2O + CPD-12404_c  (cytosol)

2020. RXN-11428
   H2O + phenylacetohydroximoyl-glutathione => L-glutamate + phenylacetohydroximoyl-cysteinylglycine  (cytosol)
   Genes: GLYMA.13G255900 or GLYMA.08G066900 or GLYMA.07G183100 or GLYMA.17G070700

2021. RXN-11505
   diphosphate + UDP-D-glucose => H+ + UTP + glucose-1-phosphate  (cytosol)
   Genes: GLYMA.04G245100 or GLYMA.06G118100

2022. 2.7.7.11-RXN
   H+ + alpha;-D-xylose 1-phosphate + UTP => diphosphate + UDP-alpha;-D-xylose  (cytosol)
   Genes: GLYMA.06G118100 or GLYMA.04G245100

2023. 2.7.7.44-RXN
   H+ + UTP + alpha;-D-glucuronate 1-phosphate => diphosphate + UDP-alpha;-D-glucuronate  (cytosol)
   Genes: GLYMA.06G118100 or GLYMA.06G242400 or GLYMA.04G245100

2024. RXN-14060
   UDP-alpha;-D-glucuronate + wogonin => H+ + UDP + wogonin 7-O-beta;-D-glucuronate  (cytosol)

2025. RXN-7770
   H+ + UDP-alpha;-D-glucuronate => CO2 + UDP-D-apiose  (cytosol)
   Genes: GLYMA.13G320500 or GLYMA.11G184400 or GLYMA.U025400 or GLYMA.12G084100 or GLYMA.12G180300 or GLYMA.12G087900 or GLYMA.11G190200

2026. soyasapogenol B glucuronosyltransferase
   UDP-alpha;-D-glucuronate + soyasapogenol B => H+ + UDP + soyasapogenol B-3-O-beta;-glucuronide  (cytosol)

2027. UDP-GLUCURONATE-4-EPIMERASE-RXN
   UDP-alpha;-D-glucuronate => UDP-alpha;-D-galacturonate  (cytosol)
   Genes: GLYMA.02G208000 or GLYMA.18G002200 or GLYMA.17G069600 or GLYMA.08G109100 or GLYMA.03G027300 or GLYMA.17G134300 or GLYMA.01G139500 or GLYMA.09G232900 or GLYMA.05G052100 or GLYMA.05G152300 or GLYMA.11G254900

2028. UDP-GLUCURONATE-DECARBOXYLASE-RXN
   H+ + UDP-alpha;-D-glucuronate => CO2 + UDP-alpha;-D-xylose  (cytosol)
   Genes: GLYMA.17G027300 or GLYMA.U025400 or GLYMA.11G184400 or GLYMA.13G320500 or GLYMA.13G334500 or GLYMA.15G040000 or GLYMA.11G190200 or GLYMA.12G084100 or GLYMA.03G214700 or GLYMA.10G045800 or GLYMA.11G141300 or GLYMA.10G018400 or GLYMA.07G246600 or GLYMA.12G064600 or GLYMA.12G143400 or GLYMA.12G087900 or GLYMA.02G018000 or GLYMA.11G141200 or GLYMA.13G133800 or GLYMA.19G211300 or GLYMA.12G180300 or GLYMA.12G064700

2029. NAG1P-URIDYLTRANS-RXN
   H+ + UTP + N-acetyl-alpha;-D-glucosamine 1-phosphate => diphosphate + UDP-N-acetyl-alpha;-D-glucosamine  (cytosol)
   Genes: GLYMA.12G133100 or GLYMA.09G113700 or GLYMA.10G114200 or GLYMA.08G086700 or GLYMA.05G132100

2030. RXN-12979
   ATP + UDP-N-acetyl-alpha;-D-glucosamine => H+ + ADP + UDP-N-acetyl-alpha;-D-glucosamine 3'-phosphate  (cytosol)
   Genes: GLYMA.02G140600 or GLYMA.19G161900 or GLYMA.10G033500 or GLYMA.03G159900

2031. RXN-13122
   UDP-N-acetyl-alpha;-D-glucosamine + 2-deoxystreptamine => H+ + UDP + 2'-N-acetylparomamine  (cytosol)
   Genes: GLYMA.13G339400

2032. RXN-8976
   UDP-N-acetyl-alpha;-D-glucosamine + undecaprenyl-diphospho-N-acetylmuramoyl-L-alanyl-gamma;-D-glutamyl-L-lysyl- D-alanyl-D-alanine => H+ + UDP + ditrans,octacis-undecaprenyldiphospho-N-acetyl-(N-acetylglucosaminyl)muramoyl-L-alanyl-gamma;-D-glutamyl-L-lysyl-D-alanyl-D-alanine  (cytosol)
   Genes: GLYMA.05G242000 or GLYMA.08G049500

2033. UDPNACETYLGLUCOSAMACYLTRANS-RXN
   UDP-N-acetyl-alpha;-D-glucosamine + an (3R)-3-hydroxymyristoyl-[acp] => a holo-[acyl-carrier protein] + UDP-3-O-[(3R)-3-hydroxymyristoyl]-N-acetyl-alpha;-D-glucosamine  (cytosol)
   Genes: GLYMA.01G003200 or GLYMA.07G128800

2034. UDPACYLGLCNACDEACETYL-RXN
   H2O + UDP-3-O-[(3R)-3-hydroxymyristoyl]-N-acetyl-alpha;-D-glucosamine => Acetate + UDP-3-O-(3-hydroxymyristoyl)-alpha;-D-glucosamine  (cytosol)
   Genes: GLYMA.02G085100

2035. UDPHYDROXYMYRGLUCOSAMNACETYLTRANS-RXN
   UDP-3-O-(3-hydroxymyristoyl)-alpha;-D-glucosamine + an (3R)-3-hydroxymyristoyl-[acp] => H+ + a holo-[acyl-carrier protein] + UDP-2,3-bis[O-(3R)-3-hydroxymyristoyl]-alpha;-D-glucosamine  (cytosol)
   Genes: GLYMA.11G002900 or GLYMA.01G240700

2036. LIPIDADISACCHARIDESYNTH-RXN
   UDP-2,3-bis[O-(3R)-3-hydroxymyristoyl]-alpha;-D-glucosamine + 2,3-bis[(3R)-3-hydroxymyristoyl]-alpha;-D-glucosaminyl 1-phosphate => H+ + UDP + lipid A disaccharide  (cytosol)
   Genes: GLYMA.02G100600

2037. TETRAACYLDISACC4KIN-RXN
   ATP + lipid A disaccharide => H+ + ADP + lipid IVA  (cytosol)
   Genes: GLYMA.08G318300 or GLYMA.18G095300

2038. LIPIDXSYNTHESIS-RXN
   H2O + UDP-2,3-bis[O-(3R)-3-hydroxymyristoyl]-alpha;-D-glucosamine => 2 H+ + 2,3-bis[(3R)-3-hydroxymyristoyl]-alpha;-D-glucosaminyl 1-phosphate + UMP  (cytosol)

2039. RXN-12196
   H2O + UTP => H+ + phosphate + UDP  (cytosol)
   Genes: GLYMA.02G107700 or GLYMA.01G154700 or GLYMA.01G047100 or GLYMA.11G089700 or GLYMA.01G158800

2040. RXN-12199
   2 H2O + UTP => 2 H+ + 2 phosphate + UMP  (cytosol)
   Genes: GLYMA.02G107700 or GLYMA.01G154700 or GLYMA.01G047100 or GLYMA.11G089700

2041. UDP-N-acetylgalactosamine diphosphorylase
   H+ + UTP + N-acetyl-alpha;-D-galactosamine 1-phosphate => diphosphate + UDP-N-acetyl-alpha;-D-galactosamine  (cytosol)
   Genes: GLYMA.08G086700 or GLYMA.05G132100

2042. RXN-14100
   UTP + 2'-deoxycytidine => H+ + UDP + dCMP  (cytosol)

2043. RXN-14139
   H2O + UTP => H+ + diphosphate + UMP  (cytosol)

2044. RXN-14325
   ATP + UTP + ammonium => 2 H+ + phosphate + ADP + CTP  (cytosol)

2045. RXN-3
   H+ + UTP + alpha;-D-galacturonate 1-phosphate => diphosphate + UDP-alpha;-D-galacturonate  (cytosol)

2046. RXN-11524
   H2O + petiveriin => pyruvate + ammonium + phenylmethanesulfenate  (cytosol)
   Genes: GLYMA.01G009200 or GLYMA.04G085700 or GLYMA.14G062400 or GLYMA.06G087200 or GLYMA.19G097600 or GLYMA.06G087300 or GLYMA.14G145400

2047. RXN-11531
   H+ + NADPH + oxygen + 3-epi-6-deoxocathasterone => NADP+ + H2O + 6-deoxotyphasterol  (cytosol)
   Genes: GLYMA.02G104100 or GLYMA.02G104000 or GLYMA.02G051600 or GLYMA.11G073300 or GLYMA.08G193900 or GLYMA.04G030100 or GLYMA.01G170000 or GLYMA.07G010700

2048. RXN-4241
   oxygen + 6-deoxotyphasterol => H2O + typhasterol  (cytosol)
   Genes: GLYMA.13G052900 or GLYMA.19G033900 or GLYMA.08G250000 or GLYMA.18G272300

2049. RXN-11538
   H+ + NADPH + oxygen + typhasterol => NADP+ + H2O + 7-oxatyphasterol  (cytosol)
   Genes: GLYMA.18G272300 or GLYMA.08G250000 or GLYMA.19G033900 or GLYMA.13G052900

2050. RXN-11537
   H+ + NADPH + oxygen + teasterone => NADP+ + H2O + 7-oxateasterone  (cytosol)
   Genes: GLYMA.18G272300 or GLYMA.08G250000 or GLYMA.19G033900 or GLYMA.13G052900

2051. RXN-11539
   7-oxateasterone => 7-oxatyphasterol  (cytosol)

2052. carboxynorspermidine synthase
   NADP+ + H2O + carboxynorspermidine => H+ + NADPH + propane-1,3-diamine + L-aspartate-semialdehyde  (cytosol)
   Genes: GLYMA.12G021500

2053. carboxyspermidine synthase
   NADP+ + H2O + carboxyspermidine => H+ + NADPH + putrescine + L-aspartate-semialdehyde  (cytosol)
   Genes: GLYMA.12G021500

2054. RXN-11623
   oxygen + H2O + S-(2E,6E)-farnesyl-L-cysteine => hydrogen peroxide + L-cysteine + (2E,6E)-farnesal  (cytosol)
   Genes: GLYMA.06G155700

2055. FARNESOL-DEHYDROGENASE-RXN
   H+ + NADPH + (2E,6E)-farnesal => NADP+ + (2E,6E)-farnesol  (cytosol)

2056. RXN-12304
   ATP + (2E,6E)-farnesol => H+ + ADP + 2-trans,-6-trans-farnesyl monophosphate  (cytosol)
   Genes: GLYMA.18G059900

2057. farnesol dehydrogenase (NAD+)
   NAD + (2E,6E)-farnesol => H+ + NADH + (2E,6E)-farnesal  (cytosol)
   Genes: GLYMA.06G038700

2058. RXN-11619
   NAD + H2O + (2E,6E)-farnesal => 2 H+ + NADH + (2-trans-6-trans)-farnesoate  (cytosol)

2059. 3-oxo-myristate decarboxylase
   H+ + 3-oxo-myristate => CO2 + 2-tridecanone  (cytosol)
   Genes: GLYMA.07G117900 or GLYMA.07G118000 or GLYMA.11G059500 or GLYMA.01G182700 or GLYMA.11G059400 or GLYMA.01G181300

2060. RXN-11695
   FAD => AMP + riboflavin cyclic-4',5'-phosphate  (cytosol)
   Genes: GLYMA.07G107100 or GLYMA.09G170600

2061. RXN-11811
   H+ + ammonia <=> ammonium  (cytosol)

2062. RXN-11832
   ATP + CMP => ADP + CDP  (cytosol)
   Genes: GLYMA.09G232300 or GLYMA.12G004200 or GLYMA.07G121000 or GLYMA.03G102700

2063. 4alpha;,14alpha;-dimethyl-5alpha;-cholesta-8,24-dien-3beta;-ol 14-demethylase
   2 H+ + 3 NADPH + 3 oxygen + 4alpha;,14alpha;-dimethyl-5alpha;-cholesta-8,24-dien-3beta;-ol => 3 NADP+ + 4 H2O + Formate + 4alpha;-methyl-5alpha;-cholesta-8,14,24-trien-3beta;-ol  (cytosol)

2064. 5-epiaristolochene 1,3-dihydroxylase
   2 H+ + 2 NADPH + 2 oxygen + (+)-5-epi-aristolochene => 2 NADP+ + 2 H2O + capsidiol  (cytosol)
   Genes: GLYMA.18G080100

2065. 3-deoxy-D-manno-octulosonate hydrolase
   H2O + (KDO)2-lipid A => 3-deoxy-D-manno-octulosonate + KDO-lipid A  (cytosol)
   Genes: GLYMA.13G092900 or GLYMA.13G092800 or GLYMA.17G067600

2066. RXN_11956_c
   H+ + NADH + oxygen + CPD-12860_c => NAD + H2O + CPD-12917_c  (cytosol)

2067. RXN_11957_c
   H+ + NADH + oxygen + CPD-12917_c => NAD + 2 H2O + CPD-12927_c  (cytosol)

2068. RXN-12042
   ATP + UDP-N-acetylmuramoyl-L-alanyl--D-glutamate + D-lysine => H+ + phosphate + ADP + UDP-N-acetylmuramoyl-L-alanyl-gamma;-D-glutamyl-D-lysine  (cytosol)
   Genes: GLYMA.08G015200 or GLYMA.05G208600

2069. N,N-dihydroxy-L-tryptophan carboxy-lyase
   H+ + N,N-dihydroxy-L-tryptophan => CO2 + H2O + E-indol-3-ylacetaldoxime  (cytosol)

2070. RXN-11413
   H+ + NADPH + oxygen + E-indol-3-ylacetaldoxime => NADP+ + 2 H2O + indole-3-acetonitrile oxide  (cytosol)
   Genes: GLYMA.03G030600 or GLYMA.03G030100 or GLYMA.03G030400 or GLYMA.03G031400 or GLYMA.03G030900 or GLYMA.18G100500 or GLYMA.17G255900 or GLYMA.U013700 or GLYMA.03G031000 or GLYMA.03G031200 or GLYMA.03G030300 or GLYMA.01G078300 or GLYMA.03G030800 or GLYMA.03G029900 or GLYMA.U013600 or GLYMA.04G189500

2071. indol-3-ylacetaldoxime isomerase
   E-indol-3-ylacetaldoxime <=> (Z)-indol-3-ylacetaldoxime  (cytosol)

2072. RXN-12070
   H2O + (2Z,4E,7E)-2-hydroxy-6-oxonona-2,4,7-triene-1,9-dioate => H+ + fumarate + (2Z)-2-hydroxypenta-2,4-dienoate  (cytosol)
   Genes: GLYMA.06G057200 or GLYMA.20G025700 or GLYMA.06G140200 or GLYMA.02G116200 or GLYMA.01G058400

2073. RXN-12085
   NADP+ + cortisol => H+ + NADPH + cortisone  (cytosol)
   Genes: GLYMA.05G203300 or GLYMA.05G203400 or GLYMA.01G227900 or GLYMA.08G010800 or GLYMA.05G203200 or GLYMA.11G015100

2074. RXN-12086
   H2O + tributyrin => H+ + butanoate + 1,2-dibutyrin  (cytosol)
   Genes: GLYMA.10G203300

2075. RXN-12087
   H2O + vinylacetate => Formate + allyl alcohol  (cytosol)
   Genes: GLYMA.10G203300

2076. ALLYL-ALCOHOL-DEHYDROGENASE-RXN
   NADP+ + allyl alcohol => H+ + NADPH + acrolein  (cytosol)
   Genes: GLYMA.03G066800 or GLYMA.09G229500 or GLYMA.12G006800 or GLYMA.03G066600 or GLYMA.01G102500 or GLYMA.01G102900 or GLYMA.03G070100 or GLYMA.01G102600 or GLYMA.18G187600 or GLYMA.07G137200 or GLYMA.03G066700 or GLYMA.18G187900 or GLYMA.03G091300 or GLYMA.03G098900 or GLYMA.12G193400 or GLYMA.13G309100 or GLYMA.07G123200 or GLYMA.03G098800 or GLYMA.03G098500 or GLYMA.03G099000 or GLYMA.18G298200 or GLYMA.03G097600 or GLYMA.03G098600 or GLYMA.12G193500 or GLYMA.08G363900 or GLYMA.06G222500

2077. RXN-12281
   H+ + NADPH + acrolein => NADP+ + propanal  (cytosol)

2078. RXN-9561
   propanal + norfuraneol => H2O + (2E)-4-hydroxy-5-methyl-2-propylidene-3(2H)-furanone  (cytosol)

2079. RXN-9567
   H+ + NADPH + (2E)-4-hydroxy-5-methyl-2-propylidene-3(2H)-furanone => NADP+ + 4-hydroxy-5-methyl-2-propyl-3(2H)-furanone  (cytosol)
   Genes: GLYMA.19G008700 or GLYMA.19G008300 or GLYMA.19G008500 or GLYMA.19G008600 or GLYMA.16G073600

2080. 3-dehydroshikimate dehydrogenase
   NADP+ + 3-dehydroshikimate => H+ + NADPH + 3,5-didehydroshikimate  (cytosol)
   Genes: GLYMA.08G264000 or GLYMA.01G082200 or GLYMA.20G230300

2081. RXN-12132
   3,5-didehydroshikimate => gallate  (cytosol)

2082. RXN-12140
   H2O + (9Z,12Z)-15,16-epoxyoctadeca-9,12-dienoate => (9Z,12Z)-15,16-dihydroxyoctadeca-9,12-dienoate  (cytosol)

2083. RXN-12141
   H2O + (12Z,15Z)-9,10-epoxyoctadeca-12,15-dienoate => (12Z,15Z)-9,10-dihydroxyoctadeca-12,15-dienoate  (cytosol)

2084. RXN-12142
   H2O + (9Z,15Z)-12,13-epoxy-octadeca-9,15-dienoate => (9Z,15Z)-12,13-dihydroxyoctadeca-9,15-dienoate  (cytosol)

2085. behenate omega;-hydroxylase
   H+ + NADPH + oxygen + behenate => NADP+ + H2O + 22-hydroxydocosanoate  (cytosol)
   Genes: GLYMA.19G003500 or GLYMA.11G100100 or GLYMA.09G282700 or GLYMA.20G002700

2086. RXN-12156
   NADP+ + 22-hydroxydocosanoate => H+ + NADPH + 22-oxo-docosanoate  (cytosol)

2087. RXN-12157
   NADP+ + H2O + 22-oxo-docosanoate => 2 H+ + NADPH + docosanedioate  (cytosol)

2088. RXN-12197
   H2O + UDP => H+ + phosphate + UMP  (cytosol)
   Genes: GLYMA.02G107700 or GLYMA.01G154700 or GLYMA.01G047100 or GLYMA.11G089700

2089. RXN-12292
   H+ + NADPH + (cis)-crotonaldehyde => NADP+ + butanal  (cytosol)

2090. RXN-12295
   H+ + NADPH + 1-penten-3-one => NADP+ + 1-pentan-3-one  (cytosol)

2091. RXN-12296
   H+ + NADPH + trans-4-hexen-3-one => NADP+ + hexan-3-one  (cytosol)

2092. RXN-12297
   H+ + NADPH + trans-2-pentenal => NADP+ + trans-2-pentenol  (cytosol)
   Genes: GLYMA.03G241400 or GLYMA.01G102900 or GLYMA.10G155300 or GLYMA.20G233000 or GLYMA.19G238900 or GLYMA.03G238800

2093. RXN-12325
   ATP + geranylgeraniol => H+ + ADP + all-trans-geranyl-geranyl monophosphate  (cytosol)
   Genes: GLYMA.18G059900

2094. RXN-12428
   H2O + neo-lambda;-carrahexaose => neo-lambda;-carratetraose + neo-lambda;-carrabiose  (cytosol)
   Genes: GLYMA.03G076900 or GLYMA.01G111300

2095. RXN-12430
   H2O + 1-palmitoyl-2-linoleoyl-phosphatidylcholine => H+ + palmitate + 1-18:2-lysophosphatidylcholine  (cytosol)
   Genes: GLYMA.15G081400 or GLYMA.13G231100 or GLYMA.12G129200 or GLYMA.07G204800

2096. RXN-12451
   H+ + NADPH + (+)-pinoresinol => NADP+ + (-)-lariciresinol  (cytosol)
   Genes: GLYMA.09G211500 or GLYMA.16G103900

2097. (-)-lariciresinol reductase
   H+ + NADPH + (-)-lariciresinol => NADP+ + (+)-secoisolariciresinol  (cytosol)
   Genes: GLYMA.09G211500 or GLYMA.16G103900 or GLYMA.06G001000 or GLYMA.01G009500

2098. RXN-12567
   (S)-3-hydroxyhexanoyl-CoA => H2O + trans-hex-2-enoyl-CoA  (cytosol)
   Genes: GLYMA.17G034100 or GLYMA.07G239200 or GLYMA.01G088700

2099. 3-hydroxyhexanoyl-CoA dehydrogenase
   NAD + (S)-3-hydroxyhexanoyl-CoA => H+ + NADH + 3-oxohexanoyl-CoA  (cytosol)

2100. RXN-12613
   H2O + aminomethylpyrimidine => ammonium + hydroxymethylpyrimidine  (cytosol)
   Genes: GLYMA.20G226700 or GLYMA.10G164300

2101. RXN-12642
   NADP+ + sphinganine (C20) => H+ + NADPH + 3-dehydrosphinganine (C20)  (cytosol)
   Genes: GLYMA.13G207200 or GLYMA.15G105400

2102. RXN-12645
   NADP+ + L-threo-sphinganine => H+ + NADPH + 3-dehydrosphinganine  (cytosol)
   Genes: GLYMA.13G207200 or GLYMA.15G105400

2103. RXN-12673
   H+ + NADPH + perakine => NADP+ + raucaffrinoline  (cytosol)
   Genes: GLYMA.10G243700 or GLYMA.06G260200 or GLYMA.10G161700 or GLYMA.08G259500 or GLYMA.06G260300 or GLYMA.03G248700 or GLYMA.03G248400 or GLYMA.03G248500 or GLYMA.19G244200 or GLYMA.03G248600 or GLYMA.19G098800 or GLYMA.03G246700 or GLYMA.10G243600 or GLYMA.10G109700 or GLYMA.19G098700 or GLYMA.16G119300 or GLYMA.19G255400 or GLYMA.16G082100 or GLYMA.12G141600

2104. 30-hydroxy-beta;-amyrin 11-hydroxylase
   H+ + NADPH + oxygen + 30-hydroxy-beta;-amyrin => NADP+ + H2O + 11alpha;,30-dihydroxy-beta;-amyrin  (cytosol)
   Genes: GLYMA.01G199800